Cardiolipin Biosynthesis CL(16:0/16:1(9Z)/20:4(5Z,8Z,11Z,14Z)/20:4(5Z,8Z,11Z,14Z)) (SMP0083547, PW084565)

Organism: Caenorhabditis elegans
Category: Metabolic

Description:
Cardiolipin (CL) is an important component of the inner mitochondrial membrane where it constitutes about 20% of the total lipid composition. It is essential for the optimal function of numerous enzymes that are involved in mitochondrial energy metabolism (Wikipedia). Cardiolipin biosynthesis occurs mainly in the mitochondria, but there also exists an alternative synthesis route for CDP-diacylglycerol that takes place in the endoplasmic reticulum. This second route may supplement this pathway. All membrane-localized enzymes are coloured dark green in the image. First, dihydroxyacetone phosphate (or glycerone phosphate) from glycolysis is used by the cytosolic enzyme glycerol-3-phosphate dehydrogenase [NAD(+)] to synthesize sn-glycerol 3-phosphate. Second, the mitochondrial outer membrane enzyme glycerol-3-phosphate acyltransferase esterifies an acyl-group to the sn-1 position of sn-glycerol 3-phosphate to form 1-acyl-sn-glycerol 3-phosphate (lysophosphatidic acid or LPA). Third, the enzyme 1-acyl-sn-glycerol-3-phosphate acyltransferase converts LPA into phosphatidic acid (PA or 1,2-diacyl-sn-glycerol 3-phosphate) by esterifying an acyl-group to the sn-2 position of the glycerol backbone. PA is then transferred to the inner mitochondrial membrane to continue cardiolipin synthesis. Fourth, magnesium-dependent phosphatidate cytidylyltransferase catalyzes the conversion of PA into CDP-diacylglycerol. Fifth, CDP-diacylglycerol--glycerol-3-phosphate 3-phosphatidyltransferase synthesizes phosphatidylglycerophosphate (PGP). Sixth, phosphatidylglycerophosphatase and protein-tyrosine phosphatase dephosphorylates PGP to form phosphatidylglycerol (PG). Last, cardiolipin synthase catalyzes the synthesis of cardiolipin by transferring a phosphatidyl group from a second CDP-diacylglycerol to PG.

Steps:
1. NADH + Dihydroxyacetone phosphate + Hydrogen Ion => NAD + Glycerol 3-phosphate; enzyme: Glycerol-3-phosphate dehydrogenase [NAD(+)], cytoplasmic (gpdh-2)
2. Palmityl-CoA + Glycerol 3-phosphate => Coenzyme A + LPA(16:0/0:0); enzyme: Probable glycerol-3-phosphate acyltransferase, mitochondrial (acl-6)
3. LPA(16:0/0:0) + Palmitoleyl-CoA => Coenzyme A + PA(16:0/16:1(9Z)); enzyme: Putative 1-acyl-sn-glycerol-3-phosphate acyltransferase acl-1 (acl-1)
4. Transport: PA(16:0/16:1(9Z)) [Mitochondrial Outer Membrane] => PA(16:0/16:1(9Z)) [Mitochondrial Inner Membrane]
5. Cytidine triphosphate + PA(16:0/16:1(9Z)) => CDP-DG(16:0/16:1(9Z)) + Pyrophosphate; enzyme: Phosphatidate cytidylyltransferase (cdgs-1); EC 2.7.7.41
6. CDP-DG(16:0/16:1(9Z)) + Glycerol 3-phosphate => PGP(16:0/16:1(9Z)) + Cytidine monophosphate; enzyme: CDP-diacylglycerol--glycerol-3-phosphate 3-phosphatidyltransferase (pgs-1); EC 2.7.8.5
7. PGP(16:0/16:1(9Z)) + Water => PG(16:0/16:1(9Z)) + Phosphate; enzyme: Uncharacterized protein (F13D11.3)
8. PG(16:0/16:1(9Z)) + CDP-DG(20:4(5Z,8Z,11Z,14Z)/20:4(5Z,8Z,11Z,14Z)) => CL(16:0/16:1(9Z)/20:4(5Z,8Z,11Z,14Z)/20:4(5Z,8Z,11Z,14Z)) + Cytidine monophosphate; enzyme: Probable cardiolipin synthase (CMP-forming) (crls-1)

Linked pathways:
Glycolysis via Dihydroxyacetone phosphate

Proteins:
Probable glycerol-3-phosphate dehydrogenase 2 (gpdh-2, P34517); Probable cardiolipin synthase (CMP-forming) (crls-1, O01916); Uncharacterized protein (F13D11.3, Q19388); CDP-diacylglycerol--glycerol-3-phosphate 3-phosphatidyltransferase (pgs-1, Q9BL79); Phosphatidate cytidylyltransferase (cdgs-1, P53439); Putative 1-acyl-sn-glycerol-3-phosphate acyltransferase acl-1 (acl-1, Q93841); Probable glycerol-3-phosphate acyltransferase, mitochondrial (acl-6, Q22949)

Metabolites:
CDP-DG(16:0/16:1(9Z)); CDP-DG(20:4(5Z,8Z,11Z,14Z)/20:4(5Z,8Z,11Z,14Z)); CL(16:0/16:1(9Z)/20:4(5Z,8Z,11Z,14Z)/20:4(5Z,8Z,11Z,14Z)); Coenzyme A; Cytidine monophosphate; Cytidine triphosphate; Dihydroxyacetone phosphate; Glycerol 3-phosphate; Hydrogen Ion; LPA(16:0/0:0); NAD; NADH; PA(16:0/16:1(9Z)); PG(16:0/16:1(9Z)); PGP(16:0/16:1(9Z)); Palmitoleyl-CoA; Palmityl-CoA; Phosphate; Pyrophosphate; Water